One subsystem of 1155766.14 (emmamglass/PATHGENN), a genome-scale metabolic model of Enterococcus faecium Aus0004: 8 reactions and 10 genes.
The model file names no subsystems; reactions are grouped by the subsystem or pathway that their identifiers have in BiGG, VMH, KEGG or MetaCyc, so a group may be only a fragment of its pathway.
Gene identifiers with a prefix, such as efc:EFAU004_00251, appear to be sequence matches in KEGG and can belong to other species.

- 1,2-Propanediol + NAD ⇌ L-Lactaldehyde + NADH + H+ in the cytosol. Propane-1,2-diol:NAD+ oxidoreductase (EC 1.1.1.77), encoded by efc:EFAU004_00251.
- Propionate + ATP ⇌ Propionyl phosphate + ADP in the cytosol. ATP:propanoate phosphotransferase (EC 2.7.2.1, 2.7.2.15), encoded by efc:EFAU004_02510 or achr:C2U31_11105.
- Phosphate + Propionyl-CoA ⇌ CoA + Propionyl phosphate in the cytosol. PTAALT-RXN (EC 2.3.1.-, 2.3.1.222, 2.3.1.8), encoded by efc:EFAU004_00652.
- Glycerone-phosphate → Phosphate + 2-Oxopropanal in the cytosol. Glycerone-Phosphate Phosphate-Lyase (Methylglyoxal-Forming) (EC 4.2.3.3), encoded by efc:EFAU004_02265.
- 2-Hydroxybutyrate + NAD ⇌ NADH + H+ + 2-Oxobutyrate in the cytosol. 2-Hydroxybutyrate:NAD+ oxidoreductase (EC 1.1.1.27), encoded by efc:EFAU004_02608 or efc:EFAU004_00945.
- CoA + 2-Oxobutyrate ⇌ Formate + Propionyl-CoA in the cytosol. 2-Oxobutanoate formate lyase (EC 2.3.1.-, 2.3.1.54), encoded by efc:EFAU004_01169.
- CoA + Propionyladenylate ⇌ AMP + H+ + Propionyl-CoA in the cytosol. Propionyladenylate:Coa Propionyltransferase (EC 6.2.1.1, 6.2.1.17), encoded by tsc:TSC_c07440 or llm:llmg_0627.
- ATP + Propionate → Propionyladenylate + PPi in the cytosol. ATP:propanoate adenyltransferase (EC 6.2.1.1, 6.2.1.17), encoded by tsc:TSC_c07440 or llm:llmg_0627.

Genes: efc:EFAU004_00251, efc:EFAU004_02510, achr:C2U31_11105, efc:EFAU004_01169, efc:EFAU004_02265, efc:EFAU004_02608, efc:EFAU004_00945, tsc:TSC_c07440, llm:llmg_0627, efc:EFAU004_00652

Subsystem: Propanoate metabolism